626932.0 (lanl/friendlyNets), a genome-scale metabolic model of Alistipes indistinctus: subsystems with one or two reactions
The model file names no subsystems; reactions are grouped by the subsystem or pathway that their identifiers have in BiGG, VMH, KEGG or MetaCyc, so a group may be only a fragment of its pathway.

Methane metabolism
- D-fructose-6-phosphate + ATP → D-fructose-1,6-bisphosphate + ADP + H+ in the cytosol. ATP:D-fructose-6-phosphate 1-phosphotransferase (EC 2.7.1.11), encoded by BCG54755.1.
- D-fructose-1,6-bisphosphate ⇌ Glycerone-phosphate + Glyceraldehyde3-phosphate in the cytosol. D-fructose-1,6-bisphosphate D-glyceraldehyde-3-phosphate-lyase (glycerone-phosphate-forming) (EC 4.1.2.13), encoded by BCG55039.1 or BCG53497.1.

superpathway of (Kdo)2-lipid A biosynthesis
- D-Arabinose5-phosphate ⇌ D-Ribulose5-phosphate in the cytosol. D-arabinose-5-phosphate aldose-ketose-isomerase (EC 5.3.1.13), encoded by BCG54543.1.

D-arabinose degradation II
- D-Arabinose ⇌ D-Ribulose in the cytosol. D-arabinose aldose-ketose-isomerase (EC 5.3.1.3), encoded by BCG53470.1.

Taurine and hypotaurine metabolism
- ATP + Acetate ⇌ Acetylphosphate + ADP in the cytosol. ATP:acetate phosphotransferase (EC 2.7.2.1, 2.7.2.15), encoded by BCG55131.1.
- Phosphate + Acetyl-CoA ⇌ CoA + Acetylphosphate in the cytosol. acetyl-CoA:phosphate acetyltransferase (EC 2.3.1.8), encoded by BCG55132.1.

2-deoxy-D-glucose 6-phosphate degradation
- 2-Deoxy-D-gluconate + NAD ⇌ 3-Dehydro-2-deoxy-D-gluconate + NADH + H+ in the cytosol. 2-deoxy-D-gluconate 3-dehydrogenase (EC 1.1.1.125), encoded by BCG53517.1.

Inositol phosphate metabolism
- Inositol 1-phosphate + H2O → L-Inositol + Phosphate in the cytosol. 1D-myo-Inositol 1-phosphate phosphohydrolase (EC 3.1.3.25), encoded by BCG53064.1.
- Inositol 4-phosphate + H2O → Phosphate + L-Inositol in the cytosol. 1D-myo-Inositol 4-phosphate phosphohydrolase (EC 3.1.3.25), encoded by BCG53064.1.

L-lysine biosynthesis I
- L-Aspartate4-semialdehyde + Pyruvate → Dihydrodipicolinate + 2 H2O + H+ in the cytosol. L-Aspartate-4-semialdehyde hydro-lyase (adding pyruvate and cyclizing) (EC 4.2.1.52), encoded by BCG55043.1.

Carbon fixation in photosynthetic organisms
- Sedoheptulose 1,7-bisphosphate ⇌ D-Erythrose4-phosphate + Glycerone-phosphate in the cytosol. Sedoheptulose 1,7-bisphosphate D-glyceraldehyde-3-phosphate-lyase (EC 4.1.2.-, 4.1.2.13), encoded by BCG55039.1 or BCG53497.1.
- D-fructose-6-phosphate + Glyceraldehyde3-phosphate ⇌ D-Xylulose5-phosphate + D-Erythrose4-phosphate in the cytosol. D-Fructose 6-phosphate:D-glyceraldehyde-3-phosphate glycolaldehyde transferase (EC 2.2.1.1), encoded by BCG53200.1.

Aminobenzoate degradation
- Benzamide + H2O → Benzoate + NH3 in the cytosol. Acylamide aminohydrolase (EC 3.5.1.4), encoded by BCG54819.1.
- 4-Nitrophenyl phosphate + H2O → PNP + Phosphate in the cytosol. 4-Nitrophenyl phosphate phosphohydrolase (EC 3.1.3.1, 3.1.3.2, 3.1.3.41), encoded by BCG54016.1 or BCG54958.1 or BCG54774.1.

Lipoic acid metabolism
- Lipoate + ATP → Lipoyl-AMP + PPi in the cytosol. ATP:lipoate adenylyltransferase (EC 2.7.7.63), encoded by BCG54534.1.
- (R)-Lipoic acid + ATP → PPi + Lipoyl-AMP in the cytosol. ATP:lipoate adenylyltransferase (EC 2.7.7.63), encoded by BCG54534.1.

superoxide radicals degradation
- O2 + H2O2 → 2 O2- + 2 H+ in the cytosol. Superoxide:superoxide oxidoreductase (EC 1.15.1.1), encoded by BCG54583.1.

Nitrogen metabolism
- H2O + NAD + NH3 ⇌ Hydroxylamine + NADH + 2 H+ in the cytosol. ammonia:NAD+ oxidoreductase (EC 1.7.1.10, 1.7.99.1), encoded by BCG54674.1.
- Carbamate + 2 H+ → CO2 + NH3 in the cytosol. carbamate hydro-lyase (EC 3.5.1.110, 4.2.1.104), no gene assigned.

rubber biosynthesis
- Isopentenyldiphosphate + Farnesyldiphosphate → trans,trans,cis-Geranylgeranyl diphosphate + PPi + H+ in the cytosol. Farnesyl diphosphate:Isopentenyl diphosphate farnesyl cistransferase (EC 2.5.1.-), encoded by BCG54908.1.

Glutathione metabolism
- Cys-Gly + H2O ⇌ Glycine + L-Cysteine in the cytosol. L-cysteinylglycine dipeptidase (EC 3.4.11.1, 3.4.11.2, 3.4.11.23), encoded by BCG54687.1 or BCG53616.1.

heterolactic fermentation
- 6-Phospho-D-gluconate + NAD → NADH + CO2 + D-Ribulose5-phosphate in the cytosol. rxn11040 (EC 1.1.1.343, 1.1.1.44), encoded by BCG55020.1.

ATP biosynthesis
- ADP [cytosol] + Phosphate [cytosol] + 4 H+ [extracellular space] ⇌ H2O [cytosol] + ATP [cytosol] + 3 H+ [cytosol]. F(1)-ATPase (EC 3.6.3.14, 7.1.2.2), encoded by BCG53452.1 or BCG53451.1 or BCG53450.1 or (BCG53453.1 and BCG53447.1 and BCG53455.1 and BCG53448.1 and BCG53454.1).
- ADP [cytosol] + Phosphate [cytosol] + 4 H+ [extracellular space] → H2O [cytosol] + ATP [cytosol] + 3 H+ [cytosol]. coupling factors (F0, F1 and CF1) (EC 3.6.3.14, 7.1.2.2), no gene assigned.

Tyrosine metabolism
- Acetoacetate + H+ + Fumarate ⇌ Fumarylacetoacetate + H2O in the cytosol. 4-fumarylacetoacetate fumarylhydrolase (EC 3.7.1.2), encoded by BCG53034.1.

D-Alanine metabolism
- L-Alanine ⇌ D-Alanine in the cytosol. alanine racemase (EC 5.1.1.1), encoded by BCG54799.1.
- ATP + 2 D-Alanine → ADP + Phosphate + H+ + Ala-Ala in the cytosol. D-AlanineD-Alanine ligase (ADP-forming) (EC 6.3.2.4), encoded by BCG55332.1.

Butanoate metabolism
- ATP + CoA + Acetoacetate → Acetoacetyl-CoA + PPi + AMP + H+ in the cytosol. Acetoacetate:CoA ligase (AMP-forming) (EC 6.2.1.16), encoded by BCG54902.1 or BCG54387.1 or BCG55005.1.

Pyruvate metabolism
- NADP + L-Malate → NADPH + CO2 + Pyruvate in the cytosol. (S)-Malate:NADP+ oxidoreductase(oxaloacetate-decarboxylating) (EC 1.1.1.40), encoded by BCG54469.1.
- ATP + Phosphate + Pyruvate → PPi + AMP + Phosphoenolpyruvate + 2 H+ in the cytosol. ATP:pyruvate,phosphate phosphotransferase (EC 2.7.9.1), encoded by BCG53193.1.

aerobic respiration I (cytochrome c)
- NADH + H+ + Ubiquinone-8 → NAD + Ubiquinol-8 in the cytosol. dihydronicotinamide adenine dinucleotide-coenzyme Q reductase (EC 1.6.5.2, 1.6.5.3, 1.6.5.9), encoded by BCG55150.1 or BCG54843.1.
- Succinate + Ubiquinone-8 ⇌ Fumarate + Ubiquinol-8 in the cytosol. fumarate reductase complex (i.e. FRD, involved in anaerobic respiration, repressed in aerobic respiration) (EC 1.3.5.1, 1.3.99.1), encoded by BCG54071.1 or BCG54070.1 or BCG54069.1.

vancomycin resistance I
- Ala-Ala + H2O ⇌ 2 D-Alanine in the cytosol. D-Ala-D-Ala dipeptidase (EC 3.4.13.22, 3.4.17.14), encoded by BCG54466.1.

acetoin degradation
- ACTN + NAD + CoA ⇌ NADH + Acetyl-CoA + H+ + Acetaldehyde in the cytosol. acetyl-CoA:acetoin O-acetyltransferase (EC 2.3.1.190), encoded by BCG54539.1 or BCG54539.1.

Sulfur metabolism
- 3-phosphoadenylylsulfate + trdrd → Adenosine 3-5-bisphosphate + H+ + Sulfite + trdox in the cytosol. adenosine 3',5'-bisphosphate,sulfite:oxidized-thioredoxin oxidoreductase (3'-phosphoadenosine-5'-phosphosulfate -forming) (EC 1.8.4.8), encoded by BCG53715.1 or BCG53020.1.
- 5 H2O + 8 Cytochrome c3+ + H2S2O3 → 2 Sulfate + 11 H+ + 8 Cytochrome c2+ in the cytosol. rxn40040_c0, no gene assigned.

enterobacterial common antigen biosynthesis
- UDP-N-acetylglucosamine + Undecaprenylphosphate ⇌ Undecaprenyl diphospho N-acetyl-glucosamine + UMP in the cytosol. UDP-N-acetyl-D-glucosamine:undecaprenyl-phosphate N-acetyl-D-glucosamine phosphotransferase (EC 2.7.8.33), encoded by BCG53274.1 or BCG53499.1.

phenylmercury acetate degradation
- Hg + NADP ⇌ NADPH + H+ + Hg2+ in the cytosol. Hg:NADP+ oxidoreductase (EC 1.16.1.1), encoded by BCG53435.1.

Benzoate degradation
- 4-Carboxymuconolactone + H+ → 3-oxoadipate-enol-lactone + CO2 in the cytosol. 4-Carboxymuconolactone carboxy-lyase (EC 4.1.1.44), encoded by BCG53942.1.

pyruvate to cytochrome bo oxidase electron transfer
- H2O + Pyruvate + Ubiquinone-8 → CO2 + Acetate + Ubiquinol-8 in the cytosol. pyruvic (cytochrome b1) dehydrogenase (EC 1.2.2.2, 1.2.5.1), encoded by BCG54013.1.

long-chain fatty acid activation
- ATP + CoA + ocdca → PPi + AMP + H+ + strcoa in the cytosol. acyl-coenzyme A ligase (EC 6.2.1.3), encoded by BCG54902.1 or BCG54387.1 or BCG55005.1.
- ATP + CoA + Myristic acid → PPi + AMP + H+ + Myristoyl-CoA in the cytosol. acyl-coenzyme A ligase (EC 6.2.1.3), encoded by BCG54902.1 or BCG54387.1 or BCG55005.1.

Caprolactam degradation
- 2-Oxepanone + H2O ⇌ 6-Hydroxyhexanoate + H+ in the cytosol. epsilon-Caprolactone lactonohydrolase (EC 3.1.1.-, 3.1.1.17), encoded by BCG53256.1.

Styrene degradation
- Acrylamide + H2O → Acrylate + NH3 in the cytosol. AMID5 (EC 3.5.1.4), encoded by BCG54819.1.

superpathway of histidine, purine, and pyrimidine biosynthesis
- S-Dihydroorotate + Ubiquinone-8 → Orotate + Ubiquinol-8 in the cytosol. (S)-dihydroorotate:quinone oxidoreductase (EC 1.3.3.1, 1.3.5.2), encoded by BCG53217.1 or BCG55355.1.

9-decynoate biosynthesis
- Decanoate + ATP + ACP → PPi + AMP + H+ + Decanoyl-ACP in the cytosol. acyl-[acyl-carrier-protein] synthetase  (n-C10:0) (EC 6.2.1.20), encoded by BCG53812.1.

sedoheptulose bisphosphate bypass
- ATP + Sedoheptulose7-phosphate → ADP + H+ + Sedoheptulose 1,7-bisphosphate in the cytosol. ATP:Sedoheptulose 7-phosphate 1-phosphotransferase (EC 2.7.1.11), encoded by BCG54755.1.

superpathway of purine nucleotides de novo biosynthesis II
- ATP + Formate + GAR → ADP + Phosphate + H+ + N-Formyl-GAR in the cytosol. glycinamide ribonucleotide transformylase (EC 2.1.2.-), encoded by BCG55060.1.

pentose phosphate pathway (oxidative branch) I
- NADP + D-glucose-6-phosphate ⇌ NADPH + H+ + 6-phospho-D-glucono-1-5-lactone in the cytosol. D-glucose-6-phosphate:NADP+ 1-oxidoreductase (EC 1.1.1.363, 1.1.1.49), encoded by BCG55019.1.

superpathway of fucose and rhamnose degradation
- alpha-L-Rhamnose ⇌ beta-L-Rhamnose in the cytosol. RXN0-5306 (EC 5.1.3.-, 5.1.3.32), encoded by BCG54533.1.
- 6-deoxy-alpha-L-galactopyranose ⇌ 6-deoxy-beta-L-galactopyranose in the cytosol. RXN0-5298 (EC 5.1.3.-, 5.1.3.29), encoded by BCG54108.1.

thiamine diphosphate biosynthesis I (E. coli)
- (2R,5Z)-4-methyl-5-[2-(phosphonatooxy)ethylidene]-2,5-dihydro-1,3-thiazole-2-carboxylate + 2 H+ + 4-Amino-2-methyl-5-diphosphomethylpyrimidine → CO2 + PPi + Thiamine phosphate in the cytosol. thiamin phosphate synthase (EC 2.5.1.3), encoded by BCG53569.1.

molybdenum cofactor biosynthesis
- Carboxyadenylated-MPT-synthases + PPi → MPT-Synthases + ATP in the cytosol. adenylyltransferase and sulfurtransferase MOCS3 (EC 2.7.7.80), encoded by BCG54388.1.

thiazole biosynthesis II (aerobic bacteria)
- C-terminal Gly-Gly residue + 2 H2O + H+ + (2R,5Z)-4-methyl-5-[2-(phosphonatooxy)ethylidene]-2,5-dihydro-1,3-thiazole-2-carboxylate → Iminoglycine + C-terminal Gly-NH-CH(2)-C(O)SH residue + 1-deoxy-D-xylulose5-phosphate in the cytosol. thiazole synthase (EC 2.8.1.10), encoded by BCG53570.1.

prenylated FMNH2 biosynthesis
- FMNH2 + DMAP ⇌ 3,3,4,5-tetramethyl-7-[(2S,3S,4R)-2,3,4-trihydroxy-5-(phosphonatooxy)pentyl]-2,3-dihydro-1H,7H-naphtho[1,8-fg]pteridine-9,11(8H,10H)-dione + Phosphate in the cytosol. rxn46694_c0 (EC 2.5.1.129), encoded by BCG53881.1.

biotin biosynthesis II
- L-Lysine + 8-Amino-7-oxononanoate ⇌ Allysine + 7-8-Diaminononanoate in the cytosol. L-lysine:8-amino-7-oxononanoate aminotransferase (EC 2.6.1.105), encoded by BCG53599.1.

thiazole biosynthesis I (facultative anaerobic bacteria)
- NADPH + S-Adenosyl-L-methionine + L-Tyrosine ⇌ p-Cresol + NADP + L-Methionine + 5'-Deoxyadenosine + Iminoglycine in the cytosol. rxn42709_c0 (EC 4.1.99.19), encoded by BCG53571.1.

pyruvate fermentation to acetate and lactate I
- NAD + CoA + Pyruvate → NADH + CO2 + Acetyl-CoA in the cytosol. pyruvate:NAD+ 2-oxidoreductase (CoA-acetylating) (EC 1.2.1.-, 1.2.1.M10, 1.2.4.1), encoded by BCG54540.1.

S-methyl-5'-thioadenosine degradation III
- 5-Methylthioadenosine + H2O + H+ → 5'-Deoxy-5'-methylthioinosine + NH3 in the cytosol. S-methyl-5'-thioadenosine amidohydrolase (EC 3.5.4.31), encoded by BCG53324.1 or BCG53324.1.

ethylmalonyl-CoA pathway
- Mesaconyl-CoA + H2O ⇌ (2R,3S)-beta-methylmalyl-CoA in the cytosol. RXN-8960 (EC 4.2.1.148), encoded by BCG53116.1.

methylerythritol phosphate pathway I
- Oxidized-flavodoxins + H2O + 1-Hydroxy-2-methyl-2-butenyl 4-diphosphate ⇌ Reduced-flavodoxins + 2 H+ + 2-C-methyl-D-erythritol2-4-cyclodiphosphate in the cytosol. rxn43581_c0 (EC 1.17.7.3), encoded by BCG53579.1.

superpathway of menaquinol-8 biosynthesis II
- 1,4-Dihydroxy-6-naphthoate + UNKNOWN → Cyclic de-hypoxanthine futalosine in the cytosol. RXN-10622, encoded by BCG54946.1.

lipoate biosynthesis and incorporation III (Bacillus)
- Gcv-H + Octanoyl-ACP ⇌ N(6)-octanoyl-L-lysine residue + H+ + ACP in the cytosol. octanoyl:GcvH transferase (EC 2.3.1.181), encoded by BCG53981.1.

glycogen degradation I
- Phosphate + Maltotetraose → Amylotriose + Glucose-1-phosphate in the cytosol. maltodextrin phosphorylase (EC 2.4.1.1), encoded by BCG53482.1.

Lysine degradation
- 2-Oxo-6-aminocaproate → delta1-Piperideine-2-carboxylate + H2O + H+ in the cytosol. 6-Amino-2-oxohexanoate cyclation, no gene assigned.

L-lysine degradation VII
- H2O2 + 2-Oxo-6-aminocaproate → 5-Aminopentanoate + H2O + CO2 in the cytosol. RXN-8243, no gene assigned.

Lipid A-core biosynthesis (E. coli K-12)
- kdo2-lipid a + ADP-L-glycero-D-manno-heptose + 3 H+ → heptosyl-kdo2-lipidA + ADP in the cytosol. heptosyltransferase I (LPS core synthesis) (EC 2.4.-.-), no gene assigned.
- ADP-L-glycero-D-manno-heptose + heptosyl-kdo2-lipidA → ADP + heptosyl-heptosyl-kdo2-lipidA in the cytosol. heptosyltransferase II (LPS core synthesis) (EC 2.-.-.-), no gene assigned.

pyridoxal 5'-phosphate biosynthesis II
- L-Glutamine + ribose-5-phosphate + Glyceraldehyde3-phosphate → 3 H2O + Phosphate + Pyridoxal phosphate + L-Glutamate + H+ in the cytosol. pyridoxal 5'-phosphate synthase (glutamine hydrolyzing) (EC 4.3.3.6), no gene assigned.

mixed acid fermentation
- Phosphate + Oxaloacetate → Phosphoenolpyruvate + H2CO3 in the cytosol. phosphate:oxaloacetate carboxy-lyase (phosphorylating) (EC 4.1.1.31), no gene assigned.